De Novo Triacylglycerol Biosynthesis TG(14:1(9Z)/18:1(11Z)/18:1(11Z)) (SMP0020821, PW021696)

Organism: Homo sapiens
Category: Metabolite Pathway / Metabolic

Reactions and transport
1. NADH + Dihydroxyacetone phosphate + Hydrogen Ion => NAD + Glycerol 3-phosphate; catalysed by Glycerol-3-phosphate dehydrogenase [NAD(+)], cytoplasmic (GPD1)
2. Myristoleoyl-CoA + Glycerol 3-phosphate => Coenzyme A + LPA(14:1(9Z)/0:0); catalysed by Glycerol-3-phosphate acyltransferase 1, mitochondrial (GPAM)
3. LPA(14:1(9Z)/0:0) + cis-Vaccenoyl-CoA => Coenzyme A + PA(14:1(9Z)/18:1(11Z)); catalysed by 1-acyl-sn-glycerol-3-phosphate acyltransferase alpha (AGPAT1)
4. Water + PA(14:1(9Z)/18:1(11Z)) => DG(14:1(9Z)/18:1(11Z)/0:0) + Phosphate; catalysed by Phosphatidate phosphatase LPIN1 (LPIN1)
5. DG(14:1(9Z)/18:1(11Z)/0:0) + cis-Vaccenoyl-CoA => Coenzyme A + TG(14:1(9Z)/18:1(11Z)/18:1(11Z)); catalysed by Diacylglycerol O-acyltransferase 1 (DGAT1)

Linked pathways
Glycolysis via Dihydroxyacetone phosphate

Proteins
Glycerol-3-phosphate acyltransferase 1, mitochondrial (GPAM, Q9HCL2); Glycerol-3-phosphate dehydrogenase [NAD(+)], cytoplasmic (GPD1, P21695); 1-acyl-sn-glycerol-3-phosphate acyltransferase alpha (AGPAT1, Q99943); Diacylglycerol O-acyltransferase 1 (DGAT1, O75907); Phosphatidate phosphatase LPIN1 (LPIN1, Q14693)

Metabolites
Coenzyme A; DG(14:1(9Z)/18:1(11Z)/0:0); Dihydroxyacetone phosphate; Glycerol 3-phosphate; Hydrogen Ion; LPA(14:1(9Z)/0:0); Myristoleoyl-CoA; NAD; NADH; PA(14:1(9Z)/18:1(11Z)); Phosphate; TG(14:1(9Z)/18:1(11Z)/18:1(11Z)); Water; cis-Vaccenoyl-CoA

Description
A triglyceride (TG, triacylglycerol, TAG, or triacylglyceride) is an ester derived from glycerol and three fatty acids. Triglycerides are the main constituents of body fat in humans and other animals, as well as vegetable fat. They are also present in the blood to enable the bidirectional transference of adipose fat and blood glucose from the liver, and are a major component of human skin oils. (Wikipedia) De novo biosynthesis of triglycerides is also known as the phosphatidic acid pathway, and it is mainly associated with the liver and adipose tissue. All membrane-localized enzymes are coloured dark green in the image. First, dihydroxyacetone phosphate (or glycerone phosphate) from glycolysis is used by the cytosolic enzyme glycerol-3-phosphate dehydrogenase [NAD(+)] to synthesize sn-glycerol 3-phosphate. Second, the mitochondrial outer membrane enzyme glycerol-3-phosphate acyltransferase esterifies an acyl-group to the sn-1 position of sn-glycerol 3-phosphate to form 1-acyl-sn-glycerol 3-phosphate (lysophosphatidic acid or LPA). The next three steps are localized to the endoplasmic reticulum membrane. The enzyme 1-acyl-sn-glycerol-3-phosphate acyltransferase converts LPA into phosphatidic acid (1,2-diacyl-sn-glycerol 3-phosphate) by esterifying an acyl-group to the sn-2 position of the glycerol backbone. Next, magnesium-dependent phosphatidate phosphatase catalyzes the conversion of phosphatidic acid into diacylglycerol. Last, the enzyme diacylglycerol O-acyltransferase synthesizes triacylglycerol from diacylglycerol and a fatty acyl-CoA.

References
PMID 18238778, PMID 21873652, PMID 16214399, PMID 8944226, PMID 24549054, PMID 7772607, PMID 14702039, PMID 17974005